GCF_001424045 (apachecolab/GEM-Generation-Pipeline): Xenobiotic tolerance
Organism: an organism or community that the file does not name
11 reactions and 5 genes.
The model file names no subsystems; reactions are grouped by the subsystem or pathway that their identifiers have in BiGG, VMH, KEGG or MetaCyc, so a group may be only a fragment of its pathway.

reaction | equation | compartment | EC | gene rule | PMID
TNT nitroreductase 4 Hydroxylamino 2 6 dinitrotoluene | H+ + 2 NADPH + 2 4 6 Trinitrotoluene -> 4 Hydroxylamino 2 6 dinitrotoluene + H2O + 2 NADP+ | cytosol | - | WP_062591707.1 or WP_062592279.1 | -
2 4 6 dinitrotoluene meisenheimer dihydrideTNT derived hydroxylamines condensation | 4 Hydroxylamino 2 6 dinitrotoluene + 2 4 6 trinitrotoluene Meisenheimer dihydride complex -> N N bis 3 5 dinitrotolyl amine + H2O + Nitrite | cytosol | - | none (spontaneous) | -
N N bis 3 5 dinitrotolyl  amine extrusion pump | N N bis 3 5 dinitrotolyl amine [cytosol] + H+ [periplasm] -> N N bis 3 5 dinitrotolyl amine [extracellular space] + H+ [cytosol] | several | - | WP_062595923.1 and WP_062596767.1 and WP_062596768.1 | -
TNT nitroreductase 4 Hydroxylamino 2 6 dinitrotoluene | H+ + 2 NADH + 2 4 6 Trinitrotoluene -> 4 Hydroxylamino 2 6 dinitrotoluene + H2O + 2 NAD+ | cytosol | - | WP_062592279.1 | -
TNT nitroreductase 2 Hydroxylamino 4 6 dinitrotoluene | H+ + 2 NADPH + 2 4 6 Trinitrotoluene -> 2 Hydroxylamino 4 6 dinitrotoluene + H2O + 2 NADP+ | cytosol | - | WP_062591707.1 or WP_062592279.1 | -
2 4 6 dinitrotoluene meisenheimer dihydrideTNT derived hydroxylamines condensation | 2 Hydroxylamino 4 6 dinitrotoluene + 2 4 6 trinitrotoluene Meisenheimer dihydride complex -> N 2 methyl 3 5 dinitrophenyl 4 methyl 3 5 dinitroaniline + H2O + Nitrite | cytosol | - | none (spontaneous) | -
N  2 methyl 3 5 dinitrophenyl  4 methyl 3 5 dinitroaniline extrusion pump | N 2 methyl 3 5 dinitrophenyl 4 methyl 3 5 dinitroaniline [cytosol] + H+ [periplasm] -> N 2 methyl 3 5 dinitrophenyl 4 methyl 3 5 dinitroaniline [extracellular space] + H+ [cytosol] | several | - | WP_062595923.1 and WP_062596767.1 and WP_062596768.1 | -
TNT nitroreductase 2 Hydroxylamino 4 6 dinitrotoluene | H+ + 2 NADH + 2 4 6 Trinitrotoluene -> 2 Hydroxylamino 4 6 dinitrotoluene + H2O + 2 NAD+ | cytosol | - | WP_062592279.1 | -
TNT nitroreductase Meisenheimer monohydride complex forming | H+ + NADPH + 2 2 4 6 Trinitrotoluene -> NADP+ + 2 2 4 6 Trinitrotoluene Meisenheimer monohydride complex | cytosol | - | WP_062592279.1 | -
TNT nitroreductase Meisenheimer dihydride complex forming | H+ + NADPH + 2 2 4 6 Trinitrotoluene Meisenheimer monohydride complex -> NADP+ + 2 2 4 6 trinitrotoluene Meisenheimer dihydride complex | cytosol | - | WP_062592279.1 | -
2 4 6 trinitrotoluene extrusion pump | H+ [periplasm] + 2 4 6 Trinitrotoluene [cytosol] -> H+ [cytosol] + 2 4 6 Trinitrotoluene [extracellular space] | several | - | WP_062595923.1 and WP_062596767.1 and WP_062596768.1 | -